Fatty acid biosynthesis in an organism or community that the file does not name
Subsystem of Vibrio_SEED_model (ashi198/FBA_analysis), a genome-scale metabolic model of an organism or community that the file does not name. It holds 14 reactions and 10 genes.
The model file names no subsystems; reactions are grouped by the subsystem or pathway that their identifiers have in BiGG, VMH, KEGG or MetaCyc, so a group may be only a fragment of its pathway.

reaction | equation | compartment | EC | gene rule | PMID
rxn05458_c0: Acyl carrier protein acetyltransferase | CoA + H+ + hexadecanoyl-acp <-> Palmitoyl-CoA + ACP | cytosol_0 | - | fig|6666666.1014822.peg.2611 | -
rxn05465_c0: Malonyl CoA acyl carrier protein S malonyltransferase | H+ + Malonyl-CoA + ACP <-> CoA + Malonyl-acyl-carrierprotein- | cytosol_0 | 2.3.1.39, 2.3.1.85, 2.3.1.86 | fig|6666666.1014822.peg.2611 | -
rxn05346_c0: butyryl acyl carrier protein malonyl acyl carrier protein C acyltransferase decarboxylating | Butyryl-ACP + Malonyl-acyl-carrierprotein- -> CO2 + 3-Oxohexanoyl-[acp] + ACP | cytosol_0 | 2.3.1.179, 2.3.1.180, 2.3.1.41 | ((fig|6666666.1014822.peg.1874 or fig|6666666.1014822.peg.2610) and fig|6666666.1014822.peg.2614) or fig|6666666.1014822.peg.2501 | -
rxn08438_c0: fatty-acyl-ACP hydrolase | H2O + Octanoyl-ACP <-> H+ + octanoate + ACP | cytosol_0 | 3.1.2.-, 3.1.2.14 | fig|6666666.1014822.peg.3625 | -
rxn05349_c0: acetyl-CoA:[acyl-carrier-protein] S-acetyltransferase | Acetyl-CoA + ACP <-> CoA + Acetyl-ACP | cytosol_0 | 2.3.1.179, 2.3.1.180, 2.3.1.38 | (fig|6666666.1014822.peg.2610 or fig|6666666.1014822.peg.1874) and fig|6666666.1014822.peg.2614 | -
rxn05347_c0: Acyl acyl carrier protein malonyl acyl carrier protein C acyltransferase decarboxylating | Malonyl-acyl-carrierprotein- + Acetyl-ACP -> CO2 + Acetoacetyl-ACP + ACP | cytosol_0 | 2.3.1.179, 2.3.1.180, 2.3.1.41 | ((fig|6666666.1014822.peg.1874 or fig|6666666.1014822.peg.2610) and fig|6666666.1014822.peg.2614) or fig|6666666.1014822.peg.2501 | -
rxn08433_c0: fatty-acyl-ACP hydrolase | H2O + Decanoyl-ACP <-> H+ + Decanoate + ACP | cytosol_0 | 3.1.2.-, 3.1.2.14 | fig|6666666.1014822.peg.3625 | -
rxn05350_c0: hexanoyl acyl carrier protein malonyl acyl carrier protein C acyltransferase decarboxylating | H+ + Hexanoyl-ACP + Malonyl-acyl-carrierprotein- -> CO2 + 3-oxooctanoyl-acp + ACP | cytosol_0 | 2.3.1.179, 2.3.1.180, 2.3.1.41 | (fig|6666666.1014822.peg.2614 and (fig|6666666.1014822.peg.2610 or fig|6666666.1014822.peg.1874)) or fig|6666666.1014822.peg.2501 | -
rxn05348_c0: Decanoyl acyl carrier protein malonyl acyl carrier protein C acyltransferase decarboxylating | Decanoyl-ACP + Malonyl-acyl-carrierprotein- -> CO2 + 3-oxododecanoyl-acp + ACP | cytosol_0 | 2.3.1.179, 2.3.1.180, 2.3.1.41 | (fig|6666666.1014822.peg.2614 and (fig|6666666.1014822.peg.2610 or fig|6666666.1014822.peg.1874)) or fig|6666666.1014822.peg.2501 | -
rxn05345_c0: dodecanoyl acyl carrier protein malonyl acyl carrier protein C acyltransferase decarboxylating | Dodecanoyl-ACP + Malonyl-acyl-carrierprotein- -> CO2 + 3-oxotetradecanoyl-acp + ACP | cytosol_0 | 2.3.1.179, 2.3.1.180, 2.3.1.41 | ((fig|6666666.1014822.peg.1874 or fig|6666666.1014822.peg.2610) and fig|6666666.1014822.peg.2614) or fig|6666666.1014822.peg.2501 | -
rxn05342_c0: 3R 3 Hydroxytetradecanoyl acyl carrier protein NADP plus oxidoreductase | 3-oxotetradecanoyl-acp + NADPH -> HMA + NADP | cytosol_0 | 1.1.1.100, 2.3.1.85, 2.3.1.86 | unknown gene | -
rxn05344_c0: Tetradecanoyl acyl carrier protein malonyl acyl carrier protein C acyltransferase decarboxylating | Myristoyl-ACP + Malonyl-acyl-carrierprotein- -> CO2 + 3-oxohexadecanoyl-acp + ACP | cytosol_0 | 2.3.1.179, 2.3.1.180, 2.3.1.41 | (fig|6666666.1014822.peg.2614 and (fig|6666666.1014822.peg.2610 or fig|6666666.1014822.peg.1874)) or fig|6666666.1014822.peg.2501 | -
rxn05343_c0: Octanoyl acyl carrier protein malonyl acyl carrier protein C acyltransferase decarboxylating | Octanoyl-ACP + Malonyl-acyl-carrierprotein- -> CO2 + 3-oxodecanoyl-acp + ACP | cytosol_0 | 2.3.1.179, 2.3.1.180, 2.3.1.41 | (fig|6666666.1014822.peg.2614 and (fig|6666666.1014822.peg.2610 or fig|6666666.1014822.peg.1874)) or fig|6666666.1014822.peg.2501 | -
rxn00947_c0: Palmitate:CoA ligase (AMP-forming) | ATP + CoA + Palmitate -> PPi + AMP + H+ + Palmitoyl-CoA | cytosol_0 | 6.2.1.3 | fig|6666666.1014822.peg.2483 or fig|6666666.1014822.peg.1877 or fig|6666666.1014822.peg.2241 or fig|6666666.1014822.peg.1623 | -

Genes: fig|6666666.1014822.peg.1874, fig|6666666.1014822.peg.2610, fig|6666666.1014822.peg.2614, fig|6666666.1014822.peg.2501, fig|6666666.1014822.peg.2611, fig|6666666.1014822.peg.3625, fig|6666666.1014822.peg.2483, fig|6666666.1014822.peg.1877, fig|6666666.1014822.peg.2241, fig|6666666.1014822.peg.1623